filtered-Reactions.tbl (DriesClose/Validation-PaRMMoSaHN): UDP-N-acetyl-D-galactosamine biosynthesis II
Organism: an organism or community that the file does not name
8 reactions and 5 genes.

1. D-glucosamine-6-phosphate aminohydrolase (ketol isomerizing), EC 3.5.99.6, 5.3.1.10
   H2O + D-Glucosamine phosphate → NH3 + D-fructose-6-phosphate  (cytosol)
   Genes: EGBHEG_08650
   KEGG R00765; MetaNetX MNXR99905

2. D-glucose-6-phosphate aldose-ketose-isomerase, EC 5.3.1.9
   D-glucose-6-phosphate ⇌ D-fructose-6-phosphate  (cytosol)
   Genes: EGBHEG_08375 or EGBHEG_23370
   KEGG R00771; MetaNetX MNXR106678

3. beta-D-Glucose 6-phosphate ketol-isomerase, EC 5.3.1.9
   beta-D-Glucose 6-phosphate ⇌ D-fructose-6-phosphate  (cytosol)
   Genes: EGBHEG_08375 or EGBHEG_23370

4. N-Acetyl-D-glucosamine 1-phosphate 1,6-phosphomutase, EC 5.4.2.3, 2.7.5.2
   N-Acetyl-D-glucosamine 6-phosphate ⇌ N-Acetyl-D-glucosamine1-phosphate  (cytosol)
   Genes: EGBHEG_23970

5. UTP:N-acetyl-alpha-D-glucosamine-1-phosphate uridylyltransferase, EC 2.7.7.23
   UTP + N-Acetyl-D-glucosamine1-phosphate ⇌ PPi + UDP-N-acetylglucosamine  (cytosol)
   Genes: EGBHEG_22745

6. alpha-D-Glucose 6-phosphate ketol-isomerase, EC 5.3.1.9
   D-glucose-6-phosphate ⇌ beta-D-Glucose 6-phosphate  (cytosol)
   Genes: EGBHEG_08375 or EGBHEG_23370

7. D-glucosamine-6-phosphate aminohydrolase (ketol isomerizing), EC 3.5.99.6, 5.3.1.10
   H2O + D-Glucosamine phosphate → NH3 + 6-O-phosphonato-beta-D-fructofuranose  (cytosol)
   Genes: EGBHEG_08650

8. alpha-D-Glucose 6-phosphate ketol-isomerase, EC 5.3.1.9
   6-O-phosphonato-alpha-D-glucopyranose ⇌ 6-O-phosphonato-beta-D-fructofuranose  (cytosol)
   Genes: EGBHEG_08375 or EGBHEG_23370

Genes: EGBHEG_22745, EGBHEG_08650, EGBHEG_08375, EGBHEG_23370, EGBHEG_23970